Steroid hormone biosynthesis in Alistipes ihumii (metagenomic species pangenome msp_0287)
Subsystem of Gut microbiome atlas model msp_0287, a genome-scale metabolic model of Alistipes ihumii (metagenomic species pangenome msp_0287). It holds 13 reactions.
The model file names no subsystems; reactions are grouped by the subsystem or pathway that their identifiers have in BiGG, VMH, KEGG or MetaCyc, so a group may be only a fragment of its pathway.

- NADH + H+ + Androstenedione => NAD + Testosterone in the cytosol. Testosterone:NAD+ oxidoreductase (EC 1.1.1.51, 1.1.1.63, 1.1.1.239), no gene assigned.
- NADPH + H+ + Progesterone => NADP + 5alpha-Pregnane-3,20-dione in the cytosol. 5alpha-pregnane-3,20-dione:NADP+ 5-oxidoreductase (EC 1.3.1.30), no gene assigned.
- NADH + H+ + Estrone => NAD + Estradiol in the cytosol. Estradiol-17beta:NAD+ 17-oxidoreductase (EC 1.1.1.51, 1.1.1.62), no gene assigned.
- NADPH + H+ + Estrone => NADP + Estradiol in the cytosol. Estradiol-17beta:NADP+ 17-oxidoreductase (EC 1.1.1.51, 1.1.1.62), no gene assigned.
- NADH + H+ + Urocortisone => NAD + Cortolone in the cytosol. Cortolone:NAD+ oxidoreductase (EC 1.1.1.53), no gene assigned.
- NADH + H+ + Urocortisol => NAD + Cortol in the cytosol. Cortol:NAD+ oxidoreductase (EC 1.1.1.53), no gene assigned.
- NADH + H+ + 5beta-Pregnane-3alpha,21-diol-11,20-dione => NAD + 3alpha,20alpha,21-Trihydroxy-5beta-pregnane-11-one in the cytosol. 3alpha,20alpha,21-Trihydroxy-5beta-pregnane-11-one:NAD+ (EC 1.1.1.53), no gene assigned.
- NADH + H+ + 3alpha-Hydroxy-5beta-pregnane-20-one => NAD + Diol in the cytosol. Pregnanediol:NAD+ oxidoreductase (EC 1.1.1.53), no gene assigned.
- NADPH + H+ + DOC <=> NADP + Allopregnane-21-ol-3,20-dione in the cytosol. 5alpha-Dihydrodeoxycorticosterone:NADP+ 5-oxidoreductase (EC 1.3.1.30), no gene assigned.
- NADH + H+ + 16alpha-Hydroxyestrone => NAD + Estriol in the cytosol. Estriol:NAD+ 17-oxidoreductase (EC 1.1.1.62), no gene assigned.
- NADP + Estriol <=> NADPH + H+ + 16alpha-Hydroxyestrone in the cytosol. Estriol:NADP+ 17-oxidoreductase (EC 1.1.1.62), no gene assigned.
- NADH + H+ + 4-Androsten-11beta-ol-3,17-dione => NAD + 11beta-Hydroxytestosterone in the cytosol. 11beta,17beta-dihydroxy-4-androsten-3-one:NAD+ 17-oxidoreductase (EC 1.1.1.62), no gene assigned.
- NADP + 11beta-Hydroxytestosterone <=> NADPH + H+ + 4-Androsten-11beta-ol-3,17-dione in the cytosol. 11beta,17beta-dihydroxy-4-androsten-3-one:NADP+ 17-oxidoreductase (EC 1.1.1.62), no gene assigned.